AGORA2 Campylobacter jejuni subsp jejuni HB93 13: Glycerophospholipid metabolism
Organism: Campylobacter jejuni subsp jejuni HB93 13
134 reactions and 31 genes.

reaction | equation | compartment | EC | gene rule | PMID
AHCYSNS: S-adenosylhomocysteine nucleosidase | S-Adenosyl-L-homocysteine + H2O => Adenine + S-Ribosyl-L-homocysteine | cytosol | 3.2.2.9 | - | -
AIHPDCOATA: 14-methyl-hexa-decanoyl-ACP[acyl-carrier-protein] transferase | 14-methyl-hexa-decanoyl-ACP + CoA <=> acyl carrier protein + fa12coa,Anteiso-C17:0 CoA Anteisoheptadecanoyl-CoA | cytosol | 2.3.1.180 | CJJHB9313_RS02605 or WP_002851630.1 | -
2MBCOATA: 2-methylbutanoyl-CoA[acyl-carrier-protein] transferase | 2-methylbutanoyl-CoA(4-) + acyl carrier protein <=> 2-methylbutanoyl-ACP,2-methylbutyryl-ACP + CoA | cytosol | 2.3.1.180 | WP_002851630.1 or CJJHB9313_RS02605 | -
AIPDCOATA: 12-methyl-tetra-decanoyl-ACP[acyl-carrier-protein] transferase | 12-methyl-tetra-decanoyl-ACP + CoA <=> acyl carrier protein + fa4coa,Anteiso-C15:0 CoA Anteisopentadecanoyl-CoA | cytosol | 2.3.1.180 | WP_002851630.1 or CJJHB9313_RS02605 | -
IBCOATA: 2-methylpropionyl-CoA[acyl-carrier-protein] transferase | acyl carrier protein + isobutyryl-CoA(4-) <=> 2-methylpropionyl-ACP,isobutyryl-ACP + CoA | cytosol | 2.3.1.180 | WP_002851630.1 or CJJHB9313_RS02605 | -
IHDCOATA: 14-methyl-pentadecanoyl-ACP[acyl-carrier-protein] transferase | 14-methyl-pentadecanoyl-ACP + CoA <=> acyl carrier protein + fa6coa,Iso-C16:0 CoA Isohexadecanoyl-CoA | cytosol | 2.3.1.180 | CJJHB9313_RS02605 or WP_002851630.1 | -
IHPDCOATA: 15-methyl-hexa-decanoyl-ACP[acyl-carrier-protein] transferase | 15-methyl-hexa-decanoyl-ACP + CoA <=> acyl carrier protein + fa11coa, Iso-C17:0 CoA Isoheptadecanoyl-CoA | cytosol | 2.3.1.180 | WP_002851630.1 or CJJHB9313_RS02605 | -
IPDCOATA: 13-methyl-tetra-decanoyl-ACP[acyl-carrier-protein] transferase | 13-methyl-tetra-decanoyl-ACP + CoA <=> acyl carrier protein + fa3coa,Iso-C15:0 CoA Isopentadecanoyl-CoA | cytosol | 2.3.1.180 | CJJHB9313_RS02605 or WP_002851630.1 | -
ITDCOATA: 12-methyl-tridecanoyl-ACP[acyl-carrier-protein] transferase | 12-methyl-tridecanoyl-ACP + CoA <=> acyl carrier protein + fa1coa,Iso-C14:0 CoA Isotetradecanoyl-CoA | cytosol | 2.3.1.180 | WP_002851630.1 or CJJHB9313_RS02605 | -
IVCOATA: 3-methylbutanoyl-CoA[acyl-carrier-protein] transferase | acyl carrier protein + Isovaleryl-CoA <=> 3-methylbutanoyl-ACP,isovaleryl-ACP + CoA | cytosol | 2.3.1.180 | CJJHB9313_RS02605 or WP_002851630.1 | -
MACPMT: Malonyl CoAacyl carrier protein S malonyltransferase | acyl carrier protein + Malonyl-CoA => CoA + Malonyl-[acyl-carrier protein] | cytosol | - | WP_002851630.1 or CJJHB9313_RS02605 | -
PMTCOATA: hexadecanoyl-ACP[acyl-carrier-protein] transferase | CoA + Palmitoyl-ACP (n-C16:0ACP) <=> acyl carrier protein + Palmitoyl-CoA (n-C16:0CoA) | cytosol | 2.3.1.180 | WP_002851630.1 or CJJHB9313_RS02605 | -
STCOATA: stearyl-ACP[acyl-carrier-protein] transferase | CoA + Octadecanoyl-ACP (n-C18:0ACP) <=> acyl carrier protein + Stearoyl-CoA (n-C18:0CoA) | cytosol | 2.3.1.180 | WP_002851630.1 or CJJHB9313_RS02605 | -
TDCOATA: tetradecanoyl-ACP[acyl-carrier-protein] transferase | CoA + Myristoyl-ACP (n-C14:0ACP) <=> acyl carrier protein + Tetradecanoyl-CoA (n-C14:0CoA) | cytosol | 2.3.1.180 | WP_002851630.1 or CJJHB9313_RS02605 | -
ACOAAGPAT140: myristoyl-1-acylglycerol-3-phosphate O-acyltransferase | 1-tetradecanoyl-sn-glycerol 3-phosphate + Tetradecanoyl-CoA (n-C14:0CoA) => CoA + 1,2-ditetradecanoyl-sn-glycerol 3-phosphate | cytosol | 2.3.1.51 | WP_002854795.1 or CJJHB9313_RS04415 | -
DASYN140: CDP-diacylglycerol synthetase (n-C14:0) | CTP + H+ + 1,2-ditetradecanoyl-sn-glycerol 3-phosphate => CDP-1,2-ditetradecanoylglycerol + Diphosphate | cytosol | 2.7.7.41 | CJJHB9313_RS06450 or WP_002856027.1 | -
PGSA140: Phosphatidylglycerol synthase (n-C14:0) | CDP-1,2-ditetradecanoylglycerol + Glycerol 3-phosphate => CMP + H+ + Phosphatidylglycerophosphate (ditetradecanoyl, n-C14:0) | cytosol | 2.7.8.5 | WP_002812871.1 or CJJHB9313_RS05195 | -
PGPP140: phosphatidylglycerol phosphate phosphatase (n-C14:0) | H2O + Phosphatidylglycerophosphate (ditetradecanoyl, n-C14:0) => Phosphatidylglycerol (ditetradecanoyl, n-C14:0) + phosphate | cytosol | 3.1.3.27 | WP_002851418.1 or CJJHB9313_RS07660 | -
PSSA140: Phosphatidylserine syntase (n-C14:0) | CDP-1,2-ditetradecanoylglycerol + L-serine => CMP + H+ + phosphatidylserine (ditetradecanoyl, n-C14:0) | cytosol | 2.7.8.8 | CJJHB9313_RS05425 or WP_002855972.1 | -
PSD140: Phosphatidylserine decarboxylase (n-C14:0) | H+ + phosphatidylserine (ditetradecanoyl, n-C14:0) => CO2 + phosphatidylethanolamine (ditetradecanoyl, n-C14:0) | cytosol | 4.1.1.65 | WP_002856909.1 or CJJHB9313_RS02905 | -
ACOAAGPAT180: stearoyl-1-acylglycerol-3-phosphate O-acyltransferase | 1-octadecanoyl-sn-glycerol 3-phosphate + Stearoyl-CoA (n-C18:0CoA) => CoA + 1,2-dioctadecanoyl-sn-glycerol 3-phosphate | cytosol | 2.3.1.51 | WP_002854795.1 or CJJHB9313_RS04415 | -
DASYN180: CDP-diacylglycerol synthetase (n-C18:0) | CTP + H+ + 1,2-dioctadecanoyl-sn-glycerol 3-phosphate => CDP-1,2-dioctadecanoylglycerol + Diphosphate | cytosol | 2.7.7.41 | WP_002856027.1 or CJJHB9313_RS06450 | -
PGSA180: Phosphatidylglycerol synthase (n-C18:0) | CDP-1,2-dioctadecanoylglycerol + Glycerol 3-phosphate => CMP + H+ + Phosphatidylglycerophosphate (dioctadecanoyl, n-C18:0) | cytosol | 2.7.8.5 | CJJHB9313_RS05195 or WP_002812871.1 | -
PGPP180: phosphatidylglycerol phosphate phosphatase (n-C18:0) | H2O + Phosphatidylglycerophosphate (dioctadecanoyl, n-C18:0) => Phosphatidylglycerol (dioctadecanoyl, n-C18:0) + phosphate | cytosol | 3.1.3.27 | WP_002851418.1 or CJJHB9313_RS07660 | -
CLPNS180: stearoyl-cardiolipin synthase | 2 Phosphatidylglycerol (dioctadecanoyl, n-C18:0) <=> cardiolipin (tetraoctadecanoyl, n-C18:0) + Glycerol | cytosol | 2.7.8.- | - | -
CLPNSAI17: anteisoheptadecanoyl-cardiolipin synthase | 2 Phosphatidylglycerol (14-methyl-hexadecanoyl, anteiso-C17) <=> cardiolipin (14-methyl-hexadecanoyl, anteiso-C17) + Glycerol | cytosol | 2.7.8.- | - | -
CLPNSI17: isoheptadecanoyl-cardiolipin synthase | 2 Phosphatidylglycerol (15-methyl-hexadecanoyl, iso-C17) <=> cardiolipin (15-methyl-hexadecanoyl, iso-C17) + Glycerol | cytosol | 2.7.8.- | - | -
PSSA180: Phosphatidylserine syntase (n-C18:0) | CDP-1,2-dioctadecanoylglycerol + L-serine => CMP + H+ + phosphatidylserine (dioctadecanoyl, n-C18:0) | cytosol | 2.7.8.8 | CJJHB9313_RS05425 or WP_002855972.1 | -
PSD180: Phosphatidylserine decarboxylase (n-C18:0) | H+ + phosphatidylserine (dioctadecanoyl, n-C18:0) => CO2 + phosphatidylethanolamine (dioctadecanoyl, n-C18:0) | cytosol | 4.1.1.65 | WP_002856909.1 or CJJHB9313_RS02905 | -
ACOAAGPAT160: palmitoyl-1-acylglycerol-3-phosphate O-acyltransferase | 1-hexadecanoyl-sn-glycerol 3-phosphate + Palmitoyl-CoA (n-C16:0CoA) => CoA + 1,2-dihexadecanoyl-sn-glycerol 3-phosphate | cytosol | 2.3.1.51 | CJJHB9313_RS04415 or WP_002854795.1 | -
DASYN160: CDP-diacylglycerol synthetase (n-C16:0) | CTP + H+ + 1,2-dihexadecanoyl-sn-glycerol 3-phosphate => CDP-1,2-dihexadecanoylglycerol + Diphosphate | cytosol | 2.7.7.41 | CJJHB9313_RS06450 or WP_002856027.1 | -
PGSA160: Phosphatidylglycerol synthase (n-C16:0) | CDP-1,2-dihexadecanoylglycerol + Glycerol 3-phosphate => CMP + H+ + Phosphatidylglycerophosphate (dihexadecanoyl, n-C16:0) | cytosol | 2.7.8.5 | WP_002812871.1 or CJJHB9313_RS05195 | -
PGPP160: phosphatidylglycerol phosphate phosphatase (n-C16:0) | H2O + Phosphatidylglycerophosphate (dihexadecanoyl, n-C16:0) => Phosphatidylglycerol (dihexadecanoyl, n-C16:0) + phosphate | cytosol | 3.1.3.27 | CJJHB9313_RS07660 or WP_002851418.1 | -
PSSA160: Phosphatidylserine syntase (n-C16:0) | CDP-1,2-dihexadecanoylglycerol + L-serine => CMP + H+ + phosphatidylserine (dihexadecanoyl, n-C16:0) | cytosol | 2.7.8.8 | CJJHB9313_RS05425 or WP_002855972.1 | -
PSD160: Phosphatidylserine decarboxylase (n-C16:0) | H+ + phosphatidylserine (dihexadecanoyl, n-C16:0) => CO2 + phosphatidylethanolamine (dihexadecanoyl, n-C16:0) | cytosol | 4.1.1.65 | WP_002856909.1 or CJJHB9313_RS02905 | -
ACOAAGPATI14: isotetradecanoyl-1-acylglycerol-3-phosphate O-acyltransferase | 1-isotetradecanoyl-sn-glycerol 3-phosphate (12-methyl-tridecanoyl, iso-C14) + fa1coa,Iso-C14:0 CoA Isotetradecanoyl-CoA => CoA + H+ + 1,2-diisotetradecanoyl-sn-glycerol 3-phosphate (12-methyl-tridecanoyl, iso-C14) | cytosol | 2.3.1.51 | WP_002854795.1 or CJJHB9313_RS04415 | -
DASYNI14: isotetradecanoyl-phosphatidate cytidylyltransferase | CTP + H+ + 1,2-diisotetradecanoyl-sn-glycerol 3-phosphate (12-methyl-tridecanoyl, iso-C14) => CDP-1,2-diisotetradecanoylglycerol (12-methyl-tridecanoyl, iso-C14) + Diphosphate | cytosol | 2.7.7.41 | WP_002856027.1 or CJJHB9313_RS06450 | -
PGSAI14: isotetradecanoyl-CDPdiacylglycerolsn-glycerol-3-phosphate 3-phosphatidyltransferase | CDP-1,2-diisotetradecanoylglycerol (12-methyl-tridecanoyl, iso-C14) + Glycerol 3-phosphate => CMP + H+ + Phosphatidylglycerophosphate (12-methyltridecanoyl, iso-C14) | cytosol | 2.7.8.5 | WP_002812871.1 or CJJHB9313_RS05195 | -
PGPPI14: isotetradecanoyl-Phosphatidylglycerophosphate phosphohydrolase | H2O + Phosphatidylglycerophosphate (12-methyltridecanoyl, iso-C14) => Phosphatidylglycerol (12-methyltridecanoyl, iso-C14) + phosphate | cytosol | 3.1.3.27 | CJJHB9313_RS07660 or WP_002851418.1 | -
PSSAI14: isotetradecanoyl-CDPdiacylglycerol-serine O-phosphatidyltransferase | CDP-1,2-diisotetradecanoylglycerol (12-methyl-tridecanoyl, iso-C14) + L-serine => CMP + H+ + Phosphatidylserine (12-methyl-tridecanoyl, iso-C14) | cytosol | 2.7.8.8 | CJJHB9313_RS05425 or WP_002855972.1 | -
PSDI14: isotetradecanoyl-phosphatidylserine decarboxylase | H+ + Phosphatidylserine (12-methyl-tridecanoyl, iso-C14) => CO2 + Phosphatidylethanolamine (12-methyl-tridecanoyl, iso-C14) | cytosol | 4.1.1.65 | WP_002856909.1 or CJJHB9313_RS02905 | -
G3PATI14: isotetradecanoyl-glycerol-3-phosphate O-acyltransferase | Glycerol 3-phosphate + H+ + fa1coa,Iso-C14:0 CoA Isotetradecanoyl-CoA => 1-isotetradecanoyl-sn-glycerol 3-phosphate (12-methyl-tridecanoyl, iso-C14) + CoA | cytosol | 2.3.1.15 | WP_002857304.1 or (CJJHB9313_RS01615 and CJJHB9313_RS01475) | -
ACOAAGPATI15: isopentadecanoyl-1-acylglycerol-3-phosphate O-acyltransferase | 1-isopentadecanoyl-sn-glycerol 3-phosphate (13-methyl-tetradecanoyl, iso-C15) + fa3coa,Iso-C15:0 CoA Isopentadecanoyl-CoA => CoA + H+ + 1,2-diisopentadecanoyl-sn-glycerol 3-phosphate (13-methyl-tetradecanoyl, iso-C15) | cytosol | 2.3.1.51 | WP_002854795.1 or CJJHB9313_RS04415 | -
DASYNI15: isopentadecanoyl-phosphatidate cytidylyltransferase | CTP + H+ + 1,2-diisopentadecanoyl-sn-glycerol 3-phosphate (13-methyl-tetradecanoyl, iso-C15) => CDP-1,2-diisopentadecanoylglycerol (13-methyl-tetradecanoyl, iso-C15) + Diphosphate | cytosol | 2.7.7.41 | CJJHB9313_RS06450 or WP_002856027.1 | -
PGSAI15: isopentadecanoyl-CDPdiacylglycerolsn-glycerol-3-phosphate 3-phosphatidyltransferase | CDP-1,2-diisopentadecanoylglycerol (13-methyl-tetradecanoyl, iso-C15) + Glycerol 3-phosphate => CMP + H+ + Phosphatidylglycerophosphate (13-methyltetradecanoyl, iso-C15) | cytosol | 2.7.8.5 | CJJHB9313_RS05195 or WP_002812871.1 | -
PGPPI15: isopentadecanoyl-Phosphatidylglycerophosphate phosphohydrolase | H2O + Phosphatidylglycerophosphate (13-methyltetradecanoyl, iso-C15) => Phosphatidylglycerol (13-methyltetradecanoyl, iso-C15) + phosphate | cytosol | 3.1.3.27 | WP_002851418.1 or CJJHB9313_RS07660 | -
PSSAI15: isopentadecanoyl-CDPdiacylglycerol-serine O-phosphatidyltransferase | CDP-1,2-diisopentadecanoylglycerol (13-methyl-tetradecanoyl, iso-C15) + L-serine => CMP + H+ + Phosphatidylserine (13-methyl-tetradecanoyl, iso-C15) | cytosol | 2.7.8.8 | CJJHB9313_RS05425 or WP_002855972.1 | -
PSDI15: isopentadecanoyl-phosphatidylserine decarboxylase | H+ + Phosphatidylserine (13-methyl-tetradecanoyl, iso-C15) => CO2 + Phosphatidylethanolamine (13-methyl-tetradecanoyl, iso-C15) | cytosol | 4.1.1.65 | WP_002856909.1 or CJJHB9313_RS02905 | -
G3PATI15: isopentadecanoyl-glycerol-3-phosphate O-acyltransferase | Glycerol 3-phosphate + H+ + fa3coa,Iso-C15:0 CoA Isopentadecanoyl-CoA => 1-isopentadecanoyl-sn-glycerol 3-phosphate (13-methyl-tetradecanoyl, iso-C15) + CoA | cytosol | 2.3.1.15 | WP_002857304.1 or (CJJHB9313_RS01475 and CJJHB9313_RS01615) | -
ACOAAGPATI17: isoheptadecanoyl-1-acylglycerol-3-phosphate O-acyltransferase | 1-isoheptadecanoyl-sn-glycerol 3-phosphate (15-methyl-hexadecanoyl, iso-C17) + fa11coa, Iso-C17:0 CoA Isoheptadecanoyl-CoA => CoA + 1,2-diisoheptadecanoyl-sn-glycerol 3-phosphate (15-methyl-hexadecanoyl, iso-C17) | cytosol | 2.3.1.51 | CJJHB9313_RS04415 or WP_002854795.1 | -
DASYNI17: isoheptadecanoyl-phosphatidate cytidylyltransferase | CTP + H+ + 1,2-diisoheptadecanoyl-sn-glycerol 3-phosphate (15-methyl-hexadecanoyl, iso-C17) => CDP-1,2-diisoheptadecanoylglycerol (15-methyl-hexadecanoyl, iso-C17) + Diphosphate | cytosol | 2.7.7.41 | CJJHB9313_RS06450 or WP_002856027.1 | -
PGSAI17: isoheptadecanoyl-CDPdiacylglycerolsn-glycerol-3-phosphate 3-phosphatidyltransferase | CDP-1,2-diisoheptadecanoylglycerol (15-methyl-hexadecanoyl, iso-C17) + Glycerol 3-phosphate => CMP + H+ + Phosphatidylglycerophosphate (15-methyl-hexadecanoyl, iso-C17) | cytosol | 2.7.8.5 | WP_002812871.1 or CJJHB9313_RS05195 | -
PGPPI17: isoheptadecanoyl-Phosphatidylglycerophosphate phosphohydrolase | H2O + Phosphatidylglycerophosphate (15-methyl-hexadecanoyl, iso-C17) => Phosphatidylglycerol (15-methyl-hexadecanoyl, iso-C17) + phosphate | cytosol | 3.1.3.27 | CJJHB9313_RS07660 or WP_002851418.1 | -
PSSAI17: isoheptadecanoyl-CDPdiacylglycerol-serine O-phosphatidyltransferase | CDP-1,2-diisoheptadecanoylglycerol (15-methyl-hexadecanoyl, iso-C17) + L-serine => CMP + H+ + Phosphatidylserine (15-methyl-hexadecanoyl, iso-C17) | cytosol | 2.7.8.8 | CJJHB9313_RS05425 or WP_002855972.1 | -
PSDI17: isoheptadecanoyl-phosphatidylserine decarboxylase | H+ + Phosphatidylserine (15-methyl-hexadecanoyl, iso-C17) => CO2 + Phosphatidylethanolamine (15-methyl-hexadecanoyl, iso-C17) | cytosol | 4.1.1.65 | WP_002856909.1 or CJJHB9313_RS02905 | -
G3PATI17: isoheptadecanoyl-glycerol-3-phosphate O-acyltransferase | Glycerol 3-phosphate + fa11coa, Iso-C17:0 CoA Isoheptadecanoyl-CoA => 1-isoheptadecanoyl-sn-glycerol 3-phosphate (15-methyl-hexadecanoyl, iso-C17) + CoA | cytosol | 2.3.1.15 | WP_002857304.1 or (CJJHB9313_RS01475 and CJJHB9313_RS01615) | -
ACOAAGPATI16: isohexadecanoyl-1-acylglycerol-3-phosphate O-acyltransferase | 1-isohexadecanoyl-sn-glycerol 3-phosphate (14-methyl-pentadecanoyl, iso-C16) + fa6coa,Iso-C16:0 CoA Isohexadecanoyl-CoA => CoA + H+ + 1,2-diisohexadecanoyl-sn-glycerol 3-phosphate (14-methyl-pentadecanoyl, iso-C16) | cytosol | 2.3.1.51 | CJJHB9313_RS04415 or WP_002854795.1 | -
DASYNI16: isohexadecanoyl-phosphatidate cytidylyltransferase | CTP + H+ + 1,2-diisohexadecanoyl-sn-glycerol 3-phosphate (14-methyl-pentadecanoyl, iso-C16) => CDP-1,2-diisohexadecanoylglycerol (14-methyl-pentadecanoyl, iso-C16) + Diphosphate | cytosol | 2.7.7.41 | WP_002856027.1 or CJJHB9313_RS06450 | -
PGSAI16: isohexadecanoyl-CDPdiacylglycerolsn-glycerol-3-phosphate 3-phosphatidyltransferase | CDP-1,2-diisohexadecanoylglycerol (14-methyl-pentadecanoyl, iso-C16) + Glycerol 3-phosphate => CMP + H+ + Phosphatidylglycerophosphate (14-methylpentadecanoyl, iso-C16) | cytosol | 2.7.8.5 | CJJHB9313_RS05195 or WP_002812871.1 | -
PGPPI16: isohexadecanoyl-Phosphatidylglycerophosphate phosphohydrolase | H2O + Phosphatidylglycerophosphate (14-methylpentadecanoyl, iso-C16) => Phosphatidylglycerol (14-methylpentadecanoyl, iso-C16) + phosphate | cytosol | 3.1.3.27 | WP_002851418.1 or CJJHB9313_RS07660 | -
PSSAI16: isohexadecanoyl-CDPdiacylglycerol-serine O-phosphatidyltransferase | CDP-1,2-diisohexadecanoylglycerol (14-methyl-pentadecanoyl, iso-C16) + L-serine => CMP + H+ + Phosphatidylserine (14-methyl-pentadecanoyl, iso-C16) | cytosol | 2.7.8.8 | CJJHB9313_RS05425 or WP_002855972.1 | -
PSDI16: isohexadecanoyl-phosphatidylserine decarboxylase | H+ + Phosphatidylserine (14-methyl-pentadecanoyl, iso-C16) => CO2 + Phosphatidylethanolamine (14-methyl-pentadecanoyl, iso-C16) | cytosol | 4.1.1.65 | CJJHB9313_RS02905 or WP_002856909.1 | -
G3PATI16: isohexadecanoyl-glycerol-3-phosphate O-acyltransferase | Glycerol 3-phosphate + H+ + fa6coa,Iso-C16:0 CoA Isohexadecanoyl-CoA => 1-isohexadecanoyl-sn-glycerol 3-phosphate (14-methyl-pentadecanoyl, iso-C16) + CoA | cytosol | 2.3.1.15 | WP_002857304.1 or (CJJHB9313_RS01615 and CJJHB9313_RS01475) | -
ACOAAGPATAI15: anteisopentadecanoyl-1-acylglycerol-3-phosphate O-acyltransferase | 1-anteisopentadecanoyl-sn-glycerol 3-phosphate (12-methyl-tetradecanoyl, anteiso-C15) + fa4coa,Anteiso-C15:0 CoA Anteisopentadecanoyl-CoA => CoA + H+ + 1,2-dianteisopentadecanoyl-sn-glycerol 3-phosphate (12-methyl-tetradecanoyl, anteiso-C15) | cytosol | 2.3.1.51 | WP_002854795.1 or CJJHB9313_RS04415 | -
DASYNAI15: anteisopentadecanoyl-phosphatidate cytidylyltransferase | CTP + H+ + 1,2-dianteisopentadecanoyl-sn-glycerol 3-phosphate (12-methyl-tetradecanoyl, anteiso-C15) => CDP-1,2-dianteisopentadecanoylglycerol (12-methyl-tetradecanoyl, anteiso-C15) + Diphosphate | cytosol | 2.7.7.41 | CJJHB9313_RS06450 or WP_002856027.1 | -
PGSAAI15: anteisopentadecanoyl-CDPdiacylglycerolsn-glycerol-3-phosphate 3-phosphatidyltransferase | CDP-1,2-dianteisopentadecanoylglycerol (12-methyl-tetradecanoyl, anteiso-C15) + Glycerol 3-phosphate => CMP + H+ + Phosphatidylglycerophosphate (12-methyl-tetradecanoyl, anteiso-C15) | cytosol | 2.7.8.5 | CJJHB9313_RS05195 or WP_002812871.1 | -
PGPPAI15: anteisopentadecanoyl-Phosphatidylglycerophosphate phosphohydrolase | H2O + Phosphatidylglycerophosphate (12-methyl-tetradecanoyl, anteiso-C15) => Phosphatidylglycerol (12-methyl-tetradecanoyl, anteiso-C15) + phosphate | cytosol | 3.1.3.27 | WP_002851418.1 or CJJHB9313_RS07660 | -
PSSAAI15: anteisopentadecanoyl-CDPdiacylglycerol-serine O-phosphatidyltransferase | CDP-1,2-dianteisopentadecanoylglycerol (12-methyl-tetradecanoyl, anteiso-C15) + L-serine => CMP + H+ + Phosphatidylserine (12-methyl-tetradecanoyl, anteiso-C15) | cytosol | 2.7.8.8 | WP_002855972.1 or CJJHB9313_RS05425 | -
PSDAI15: anteisopentadecanoyl-phosphatidylserine decarboxylase | H+ + Phosphatidylserine (12-methyl-tetradecanoyl, anteiso-C15) => CO2 + Phosphatidylethanolamine (12-methyl-tetradecanoyl, anteiso-C15) | cytosol | 4.1.1.65 | CJJHB9313_RS02905 or WP_002856909.1 | -
G3PATAI15: anteisopentadecanoyl-glycerol-3-phosphate O-acyltransferase | fa4coa,Anteiso-C15:0 CoA Anteisopentadecanoyl-CoA + Glycerol 3-phosphate + H+ => 1-anteisopentadecanoyl-sn-glycerol 3-phosphate (12-methyl-tetradecanoyl, anteiso-C15) + CoA | cytosol | 2.3.1.15 | WP_002857304.1 or (CJJHB9313_RS01475 and CJJHB9313_RS01615) | -
ACOAAGPATAI17: anteisoheptadecanoyl-1-acylglycerol-3-phosphate O-acyltransferase | 1-anteisoheptadecanoyl-sn-glycerol 3-phosphate (14-methyl-hexadecanoyl, anteiso-C17) + fa12coa,Anteiso-C17:0 CoA Anteisoheptadecanoyl-CoA => CoA + 1,2-dianteisoheptadecanoyl-sn-glycerol 3-phosphate (14-methyl-hexadecanoyl, anteiso-C17) | cytosol | 2.3.1.51 | WP_002854795.1 or CJJHB9313_RS04415 | -
DASYNAI17: anteisoheptadecanoyl-phosphatidate cytidylyltransferase | CTP + H+ + 1,2-dianteisoheptadecanoyl-sn-glycerol 3-phosphate (14-methyl-hexadecanoyl, anteiso-C17) => CDP-1,2-dianteisoheptadecanoylglycerol (14-methyl-hexadecanoyl, anteiso-C17) + Diphosphate | cytosol | 2.7.7.41 | WP_002856027.1 or CJJHB9313_RS06450 | -
PGSAAI17: anteisoheptadecanoyl-CDPdiacylglycerolsn-glycerol-3-phosphate 3-phosphatidyltransferase | CDP-1,2-dianteisoheptadecanoylglycerol (14-methyl-hexadecanoyl, anteiso-C17) + Glycerol 3-phosphate => CMP + H+ + Phosphatidylglycerophosphate (14-methyl-hexadecanoyl, anteiso-C17) | cytosol | 2.7.8.5 | WP_002812871.1 or CJJHB9313_RS05195 | -
PGPPAI17: anteisoheptadecanoyl-Phosphatidylglycerophosphate phosphohydrolase | H2O + Phosphatidylglycerophosphate (14-methyl-hexadecanoyl, anteiso-C17) => Phosphatidylglycerol (14-methyl-hexadecanoyl, anteiso-C17) + phosphate | cytosol | 3.1.3.27 | WP_002851418.1 or CJJHB9313_RS07660 | -
PSSAAI17: anteisoheptadecanoyl-CDPdiacylglycerol-serine O-phosphatidyltransferase | CDP-1,2-dianteisoheptadecanoylglycerol (14-methyl-hexadecanoyl, anteiso-C17) + L-serine => CMP + H+ + Phosphatidylserine (14-methyl-hexadecanoyl, anteiso-C17) | cytosol | 2.7.8.8 | CJJHB9313_RS05425 or WP_002855972.1 | -
PSDAI17: anteisoheptadecanoyl-phosphatidylserine decarboxylase | H+ + Phosphatidylserine (14-methyl-hexadecanoyl, anteiso-C17) => CO2 + Phosphatidylethanolamine (14-methyl-hexadecanoyl, anteiso-C17) | cytosol | 4.1.1.65 | CJJHB9313_RS02905 or WP_002856909.1 | -
G3PATAI17: anteisoheptadecanoyl-glycerol-3-phosphate O-acyltransferase | fa12coa,Anteiso-C17:0 CoA Anteisoheptadecanoyl-CoA + Glycerol 3-phosphate => 1-anteisoheptadecanoyl-sn-glycerol 3-phosphate (14-methyl-hexadecanoyl, anteiso-C17) + CoA | cytosol | 2.3.1.15 | WP_002857304.1 or (CJJHB9313_RS01615 and CJJHB9313_RS01475) | -
ALAAH: N-Acyl-L-amino-acid amidohydrolase | N-Acyl-L-amino acid + H2O <=> R total + H+ + L-2-Amino acid | cytosol | - | WP_002855857.1 | -
CHOLDH: Choline dehydrogenase (NADP) | Choline + NADP+ <=> betaine aldehyde + H+ + NADPH | cytosol | - | CJJHB9313_RS07375 | -
DAGK120: diacylglycerol kinase (n-C12:0) | 1,2-Diacyl-sn-glycerol (didodecanoyl, n-C12:0) + ATP => ADP + H+ + 1,2-didodecanoyl-sn-glycerol 3-phosphate | cytosol | 2.7.1.107 | CJJHB9313_RS01960 or WP_002857432.1 | -
DASYN120: CDP-diacylglycerol synthetase (n-C12:0) | CTP + H+ + 1,2-didodecanoyl-sn-glycerol 3-phosphate => CDP-1,2-didodecanoylglycerol + Diphosphate | cytosol | 2.7.7.41 | CJJHB9313_RS06450 or WP_002856027.1 | -
PGSA120: Phosphatidylglycerol synthase (n-C12:0) | CDP-1,2-didodecanoylglycerol + Glycerol 3-phosphate => CMP + H+ + Phosphatidylglycerophosphate (didodecanoyl, n-C12:0) | cytosol | 2.7.8.5 | WP_002812871.1 or CJJHB9313_RS05195 | -
PGPP120: phosphatidylglycerol phosphate phosphatase (n-C14:0) | H2O + Phosphatidylglycerophosphate (didodecanoyl, n-C12:0) => Phosphatidylglycerol (didodecanoyl, n-C12:0) + phosphate | cytosol | 3.1.3.27 | CJJHB9313_RS07660 or WP_002851418.1 | -
PSSA120: Phosphatidylserine syntase (n-C12:0) | CDP-1,2-didodecanoylglycerol + L-serine => CMP + H+ + phosphatidylserine (didodecanoyl, n-C12:0) | cytosol | 2.7.8.8 | WP_002855972.1 or CJJHB9313_RS05425 | -
PSD120: Phosphatidylserine decarboxylase (n-C12:0) | H+ + phosphatidylserine (didodecanoyl, n-C12:0) => CO2 + phosphatidylethanolamine (didodecanoyl, n-C12:0) | cytosol | 4.1.1.65 | CJJHB9313_RS02905 or WP_002856909.1 | -
DAGK140: diacylglycerol kinase (n-C14:0) | 1,2-Diacyl-sn-glycerol (ditetradecanoyl, n-C14:0) + ATP => ADP + H+ + 1,2-ditetradecanoyl-sn-glycerol 3-phosphate | cytosol | 2.7.1.107 | WP_002857432.1 or CJJHB9313_RS01960 | -
DAGK141: diacylglycerol kinase (n-C14:1) | 1,2-Diacyl-sn-glycerol (ditetradec-7-enoyl, n-C14:1) + ATP => ADP + H+ + 1,2-ditetradec-7-enoyl-sn-glycerol 3-phosphate | cytosol | 2.7.1.107 | CJJHB9313_RS01960 or WP_002857432.1 | -
DASYN141: CDP-diacylglycerol synthetase (n-C14:1) | CTP + H+ + 1,2-ditetradec-7-enoyl-sn-glycerol 3-phosphate => CDP-1,2-ditetradec-7-enoylglycerol + Diphosphate | cytosol | 2.7.7.41 | WP_002856027.1 or CJJHB9313_RS06450 | -
PGSA141: Phosphatidylglycerol synthase (n-C14:1) | CDP-1,2-ditetradec-7-enoylglycerol + Glycerol 3-phosphate => CMP + H+ + Phosphatidylglycerophosphate (ditetradec-7-enoyl, n-C14:1) | cytosol | 2.7.8.5 | WP_002812871.1 or CJJHB9313_RS05195 | -
PGPP141: phosphatidylglycerol phosphate phosphatase (n-C14:1) | H2O + Phosphatidylglycerophosphate (ditetradec-7-enoyl, n-C14:1) => Phosphatidylglycerol (ditetradec-7-enoyl, n-C14:1) + phosphate | cytosol | 3.1.3.27 | CJJHB9313_RS07660 or WP_002851418.1 | -
PSSA141: Phosphatidylserine syntase (n-C14:1) | CDP-1,2-ditetradec-7-enoylglycerol + L-serine => CMP + H+ + phosphatidylserine (ditetradec-7-enoyl, n-C14:1) | cytosol | 2.7.8.8 | WP_002855972.1 or CJJHB9313_RS05425 | -
PSD141: Phosphatidylserine decarboxylase (n-C14:1) | H+ + phosphatidylserine (ditetradec-7-enoyl, n-C14:1) => CO2 + phosphatidylethanolamine (ditetradec-7-enoyl, n-C14:1) | cytosol | 4.1.1.65 | CJJHB9313_RS02905 or WP_002856909.1 | -
DAGK160: diacylglycerol kinase (n-C16:0) | 1,2-Diacyl-sn-glycerol (dihexadecanoyl, n-C16:0) + ATP => ADP + H+ + 1,2-dihexadecanoyl-sn-glycerol 3-phosphate | cytosol | 2.7.1.107 | WP_002857432.1 or CJJHB9313_RS01960 | -
DAGK161: diacylglycerol kinase (n-C16:1) | 1,2-Diacyl-sn-glycerol (dihexadec-9-enoyl, n-C16:1) + ATP => ADP + H+ + 1,2-dihexadec-9-enoyl-sn-glycerol 3-phosphate | cytosol | 2.7.1.107 | CJJHB9313_RS01960 or WP_002857432.1 | -
DASYN161: CDP-diacylglycerol synthetase (n-C16:1) | CTP + H+ + 1,2-dihexadec-9-enoyl-sn-glycerol 3-phosphate => CDP-1,2-dihexadec-9-enoylglycerol + Diphosphate | cytosol | 2.7.7.41 | WP_002856027.1 or CJJHB9313_RS06450 | -
PGSA161: Phosphatidylglycerol synthase (n-C16:1) | CDP-1,2-dihexadec-9-enoylglycerol + Glycerol 3-phosphate => CMP + H+ + Phosphatidylglycerophosphate (dihexadec-9-enoyl, n-C16:1) | cytosol | 2.7.8.5 | WP_002812871.1 or CJJHB9313_RS05195 | -
PGPP161: phosphatidylglycerol phosphate phosphatase (n-C16:1) | H2O + Phosphatidylglycerophosphate (dihexadec-9-enoyl, n-C16:1) => Phosphatidylglycerol (dihexadec-9-enoyl, n-C16:1) + phosphate | cytosol | 3.1.3.27 | CJJHB9313_RS07660 or WP_002851418.1 | -
PSSA161: Phosphatidylserine syntase (n-C16:1) | CDP-1,2-dihexadec-9-enoylglycerol + L-serine => CMP + H+ + phosphatidylserine (dihexadec-9-enoyl, n-C16:1) | cytosol | 2.7.8.8 | WP_002855972.1 or CJJHB9313_RS05425 | -
PSD161: Phosphatidylserine decarboxylase (n-C16:1) | H+ + phosphatidylserine (dihexadec-9-enoyl, n-C16:1) => CO2 + phosphatidylethanolamine (dihexadec-9enoyl, n-C16:1) | cytosol | 4.1.1.65 | WP_002856909.1 or CJJHB9313_RS02905 | -
DAGK180: diacylglycerol kinase (n-C18:0) | 1,2-Diacyl-sn-glycerol (dioctadecanoyl, n-C18:0) + ATP => ADP + H+ + 1,2-dioctadecanoyl-sn-glycerol 3-phosphate | cytosol | 2.7.1.107 | WP_002857432.1 or CJJHB9313_RS01960 | -
DAGK181: diacylglycerol kinase (n-C18:1) | 1,2-Diacyl-sn-glycerol (dioctadec-11-enoyl, n-C18:1) + ATP => ADP + H+ + 1,2-dioctadec-11-enoyl-sn-glycerol 3-phosphate | cytosol | 2.7.1.107 | CJJHB9313_RS01960 or WP_002857432.1 | -
DASYN181: CDP-diacylglycerol synthetase (n-C18:1) | CTP + H+ + 1,2-dioctadec-11-enoyl-sn-glycerol 3-phosphate => CDP-1,2-dioctadec-11-enoylglycerol + Diphosphate | cytosol | 2.7.7.41 | CJJHB9313_RS06450 or WP_002856027.1 | -
PGSA181: Phosphatidylglycerol synthase (n-C18:1) | CDP-1,2-dioctadec-11-enoylglycerol + Glycerol 3-phosphate => CMP + H+ + Phosphatidylglycerophosphate (dioctadec-11-enoyl, n-C18:1) | cytosol | 2.7.8.5 | WP_002812871.1 or CJJHB9313_RS05195 | -
PGPP181: phosphatidylglycerol phosphate phosphatase (n-C18:1) | H2O + Phosphatidylglycerophosphate (dioctadec-11-enoyl, n-C18:1) => Phosphatidylglycerol (dioctadec-11-enoyl, n-C18:1) + phosphate | cytosol | 3.1.3.27 | CJJHB9313_RS07660 or WP_002851418.1 | -
PSSA181: Phosphatidylserine syntase (n-C18:1) | CDP-1,2-dioctadec-11-enoylglycerol + L-serine => CMP + H+ + phosphatidylserine (dioctadec-11-enoyl, n-C18:1) | cytosol | 2.7.8.8 | WP_002855972.1 or CJJHB9313_RS05425 | -
PSD181: Phosphatidylserine decarboxylase (n-C18:1) | H+ + phosphatidylserine (dioctadec-11-enoyl, n-C18:1) => CO2 + phosphatidylethanolamine (dioctadec-11-enoyl, n-C18:1) | cytosol | 4.1.1.65 | CJJHB9313_RS02905 or WP_002856909.1 | -
EPCTX: Ethanolamine-Phosphate Cytidylyltransferase | (2-Aminoethyl)phosphonate + CTP + H+ => CMP-2-aminoethylphosphonate + Diphosphate | cytosol | 2.7.7.14 | CJJHB9313_RS06720 | -
G3PAT120: glycerol-3-phosphate acyltransferase (C12:0) | Dodecanoyl-ACP (n-C12:0ACP) + Glycerol 3-phosphate => 1-acyl-sn-glycerol 3-phosphate(2-) + acyl carrier protein | cytosol | 2.3.1.15 | WP_002857304.1 or (CJJHB9313_RS01475 and CJJHB9313_RS01615) | -
AGPAT120: 1-tetradecanoyl-sn-glycerol 3-phosphate O-acyltransferase (n-C12:0) | 1-acyl-sn-glycerol 3-phosphate(2-) + Dodecanoyl-ACP (n-C12:0ACP) => acyl carrier protein + 1,2-didodecanoyl-sn-glycerol 3-phosphate | cytosol | 2.3.1.51 | CJJHB9313_RS04415 or WP_002854795.1 | -
G3PAT140: glycerol-3-phosphate acyltransferase (C14:0) | Glycerol 3-phosphate + Myristoyl-ACP (n-C14:0ACP) => 1-tetradecanoyl-sn-glycerol 3-phosphate + acyl carrier protein | cytosol | 2.3.1.15 | WP_002857304.1 or (CJJHB9313_RS01615 and CJJHB9313_RS01475) | -
AGPAT140: 1-tetradecanoyl-sn-glycerol 3-phosphate O-acyltransferase (n-C14:0) | 1-tetradecanoyl-sn-glycerol 3-phosphate + Myristoyl-ACP (n-C14:0ACP) => acyl carrier protein + 1,2-ditetradecanoyl-sn-glycerol 3-phosphate | cytosol | 2.3.1.51 | CJJHB9313_RS04415 or WP_002854795.1 | -
G3PAT141: glycerol-3-phosphate acyltransferase (C14:1) | Glycerol 3-phosphate + cis-tetradec-7-enoyl-[acyl-carrier protein] (n-C14:1) => 1-tetradec-7-enoyl-sn-glycerol 3-phosphate + acyl carrier protein | cytosol | 2.3.1.15 | WP_002857304.1 or (CJJHB9313_RS01475 and CJJHB9313_RS01615) | -
AGPAT141: 1-tetradec-7-enoyl-sn-glycerol 3-phosphate O-acyltransferase (n-C14:1) | 1-tetradec-7-enoyl-sn-glycerol 3-phosphate + cis-tetradec-7-enoyl-[acyl-carrier protein] (n-C14:1) => acyl carrier protein + 1,2-ditetradec-7-enoyl-sn-glycerol 3-phosphate | cytosol | 2.3.1.51 | CJJHB9313_RS04415 or WP_002854795.1 | -
G3PAT160: glycerol-3-phosphate acyltransferase (C16:0) | Glycerol 3-phosphate + Palmitoyl-ACP (n-C16:0ACP) => 1-hexadecanoyl-sn-glycerol 3-phosphate + acyl carrier protein | cytosol | 2.3.1.15 | WP_002857304.1 or (CJJHB9313_RS01475 and CJJHB9313_RS01615) | -
AGPAT160: 1-hexadecanoyl-sn-glycerol 3-phosphate O-acyltransferase (n-C16:0) | 1-hexadecanoyl-sn-glycerol 3-phosphate + Palmitoyl-ACP (n-C16:0ACP) => acyl carrier protein + 1,2-dihexadecanoyl-sn-glycerol 3-phosphate | cytosol | 2.3.1.51 | WP_002854795.1 or CJJHB9313_RS04415 | -
G3PAT161: glycerol-3-phosphate acyltransferase (C16:1) | Glycerol 3-phosphate + cis-hexadec-9-enoyl-[acyl-carrier protein] (n-C16:1) => 1-hexadec-9-enoyl-sn-glycerol 3-phosphate + acyl carrier protein | cytosol | 2.3.1.15 | WP_002857304.1 or (CJJHB9313_RS01475 and CJJHB9313_RS01615) | -
AGPAT161: 1-hexadec-7-enoyl-sn-glycerol 3-phosphate O-acyltransferase (n-C16:1) | 1-hexadec-9-enoyl-sn-glycerol 3-phosphate + cis-hexadec-9-enoyl-[acyl-carrier protein] (n-C16:1) => acyl carrier protein + 1,2-dihexadec-9-enoyl-sn-glycerol 3-phosphate | cytosol | 2.3.1.51 | WP_002854795.1 or CJJHB9313_RS04415 | -
G3PAT180: glycerol-3-phosphate acyltransferase (C18:0) | Glycerol 3-phosphate + Octadecanoyl-ACP (n-C18:0ACP) => 1-octadecanoyl-sn-glycerol 3-phosphate + acyl carrier protein | cytosol | 2.3.1.15 | WP_002857304.1 or (CJJHB9313_RS01615 and CJJHB9313_RS01475) | -
AGPAT180: 1-octadecanoyl-sn-glycerol 3-phosphate O-acyltransferase (n-C18:0) | 1-octadecanoyl-sn-glycerol 3-phosphate + Octadecanoyl-ACP (n-C18:0ACP) => acyl carrier protein + 1,2-dioctadecanoyl-sn-glycerol 3-phosphate | cytosol | 2.3.1.51 | CJJHB9313_RS04415 or WP_002854795.1 | -
G3PAT181: glycerol-3-phosphate acyltransferase (C18:1) | Glycerol 3-phosphate + cis-octadec-11-enoyl-[acyl-carrier protein] (n-C18:1) => 1-octadec-11-enoyl-sn-glycerol 3-phosphate + acyl carrier protein | cytosol | 2.3.1.15 | WP_002857304.1 or (CJJHB9313_RS01475 and CJJHB9313_RS01615) | -
AGPAT181: 1-octadec-7-enoyl-sn-glycerol 3-phosphate O-acyltransferase (n-C18:1) | 1-octadec-11-enoyl-sn-glycerol 3-phosphate + cis-octadec-11-enoyl-[acyl-carrier protein] (n-C18:1) => acyl carrier protein + 1,2-dioctadec-11-enoyl-sn-glycerol 3-phosphate | cytosol | 2.3.1.51 | CJJHB9313_RS04415 or WP_002854795.1 | -
G3PD1: Glycerol-3-Phosphate Dehydrogenase (NAD) | Glycerol 3-phosphate + NAD+ <=> Dihydroxyacetone phosphate + H+ + NADH | cytosol | 1.1.1.94 | CJJHB9313_RS05815 or CJJHB9313_RS05815 | -
G3PD2: glycerol-3-phosphate dehydrogenase (NADP) | Glycerol 3-phosphate + NADP+ => Dihydroxyacetone phosphate + H+ + NADPH | cytosol | 1.1.1.94 | CJJHB9313_RS05815 or CJJHB9313_RS05815 | -
HMR_0634: Phosphatidylcholine:Sterol O-Acyltransferase | cholesterol + Phosphatidylcholine => lysophosphatidylcholine + cholesterol ester | cytosol | 2.3.1.43 | WP_002816245.1 or CJJHB9313_RS01730 | -
LPCHOL23AM: Lysolecithin 2,3-acylmutase | 2-Acyl-Sn-Glycero-3-Phosphocholine <=> lysophosphatidylcholine | cytosol | - | CJJHB9313_RS06735 or WP_002857318.1 or CJJHB9313_RS01465 | -
IAHDGK: anteisoheptadecanoyl-Diacylglycerol kinase | 1,2-Dianteisoheptadecanoyl-sn-glycerol + ATP => ADP + H+ + 1,2-dianteisoheptadecanoyl-sn-glycerol 3-phosphate (14-methyl-hexadecanoyl, anteiso-C17) | cytosol | 2.7.1.107 | WP_002857432.1 or CJJHB9313_RS01960 | -
IAPDGK: anteisopentadecanoyl-Diacylglycerol kinase | 1,2-Dianteisopentadecanoyl-sn-glycerol + ATP => ADP + H+ + 1,2-dianteisopentadecanoyl-sn-glycerol 3-phosphate (12-methyl-tetradecanoyl, anteiso-C15) | cytosol | 2.7.1.107 | WP_002857432.1 or CJJHB9313_RS01960 | -
IHDGK: isoheptadecanoyl-Diacylglycerol kinase | 1,2-Diisoheptadecanoyl-sn-glycerol + ATP => ADP + H+ + 1,2-diisoheptadecanoyl-sn-glycerol 3-phosphate (15-methyl-hexadecanoyl, iso-C17) | cytosol | 2.7.1.107 | CJJHB9313_RS01960 or WP_002857432.1 | -
IHXDGK: isohexadecanoyl-Diacylglycerol kinase | 1,2-Diisohexadecanoyl-sn-glycerol + ATP => ADP + H+ + 1,2-diisohexadecanoyl-sn-glycerol 3-phosphate (14-methyl-pentadecanoyl, iso-C16) | cytosol | 2.7.1.107 | WP_002857432.1 or CJJHB9313_RS01960 | -
IPDGK: isopentadecanoyl-Diacylglycerol kinase | 1,2-Diisopentadecanoyl-sn-glycerol + ATP => ADP + H+ + 1,2-diisopentadecanoyl-sn-glycerol 3-phosphate (13-methyl-tetradecanoyl, iso-C15) | cytosol | 2.7.1.107 | WP_002857432.1 or CJJHB9313_RS01960 | -
ITDGK: isotetradecanoyl-Diacylglycerol kinase | 1,2-Diisotetradecanoyl-sn-glycerol + ATP => ADP + H+ + 1,2-diisotetradecanoyl-sn-glycerol 3-phosphate (12-methyl-tridecanoyl, iso-C14) | cytosol | 2.7.1.107 | CJJHB9313_RS01960 or WP_002857432.1 | -
MEAPCT: CTP:N-methylethanolamine-phosphate cytidylyltransferase | N-methylethanolaminium phosphate(1-) + CTP + H+ <=> CDP-N-methylethanolamine + Diphosphate | cytosol | - | CJJHB9313_RS07645 | -
PETHCT: Phosphoethanolamine Cytidyltransferase | CTP + O-phosphonatoethanaminium(1-) + H+ => CDP-ethanolamine(1-) + Diphosphate | cytosol | 2.7.7.14 | CJJHB9313_RS06720 | -
AGLPET: Alkyl Acylglycerol Phosphoethanolamine Transferase | 1-alkyl 2-acylglycerol + CDP-ethanolamine(1-) + H+ => 1-alkyl 2-acylglycerol 3-phosphoethanolamine + CMP + H2O | cytosol | - | CJJHB9313_RS01125 or WP_002855192.1 | -